One subsystem of BiGGr 562_14013, a genome-scale metabolic model of Escherichia coli (genome 562.14013): 4 reactions and 6 genes.
The model file names no subsystems; reactions are grouped by the subsystem or pathway that their identifiers have in BiGG, VMH, KEGG or MetaCyc, so a group may be only a fragment of its pathway.

- L-glutamine + H2O => L-glutamate(1-) + ammonium in the periplasm. glutaminase (EC 1.4.1.13, 1.4.7.1, 3.5.1.2), encoded by OPABBGCH_00604.
- L-glutamate(1-) + hydron => gamma-aminobutyric acid + CO2 in the cytosol. Glutamate Decarboxylase (EC 4.1.1.15), encoded by OPABBGCH_04745 or OPABBGCH_02161.
- 2-oxoglutarate(2-) + L-glutamine + hydron + NADPH(4-) => 2 L-glutamate(1-) + NADP(3-) in the cytosol. glutamate synthase (NADPH) (EC 1.4.1.13), encoded by OPABBGCH_00289 and OPABBGCH_00290.
- ATP(4-) + L-glutamate(1-) + ammonium => ADP(3-) + L-glutamine + hydron + phosphate in the cytosol. glutamine synthetase (EC 6.3.1.2), encoded by OPABBGCH_04394.

Genes: OPABBGCH_04745, OPABBGCH_02161, OPABBGCH_00604, OPABBGCH_00289, OPABBGCH_00290, OPABBGCH_04394

Subsystem: Glutamate metabolism